Pathway: Biotin metabolism - Flavobacterium sp. SLB02
KEGG pathway flz00780
Organism: Flavobacterium sp. SLB02 (Prokaryotes > Bacteria > Bacteroidota > Flavobacterium)
Genes are placed on KEGG's reference pathway by orthology. The organism may not use every step.
Only part of this genome's gene assignments is listed here.
Class: Metabolism > Metabolism of cofactors and vitamins

[Biotin biosynthesis, pimeloyl-ACP/CoA => biotin (module M00123, complete in this genome)]
1. Pimeloyl-[acyl-carrier protein] => 8-Amino-7-oxononanoate. Reaction R10124.
2. New starting compound: Pimeloyl-CoA => 8-Amino-7-oxononanoate. Reaction R03210.
3. 8-Amino-7-oxononanoate => 7,8-Diaminononanoate. S-Adenosyl-L-methionine + 8-Amino-7-oxononanoate <=> S-Adenosyl-4-methylthio-2-oxobutanoate + 7,8-Diaminononanoate (R03231, EC 2.6.1.62). Catalysed by adenosylmethionine---8-amino-7-oxononanoate aminotransferase: bioA (GIY83_20835).
4. 7,8-Diaminononanoate => Dethiobiotin. ATP + 7,8-Diaminononanoate + CO2 <=> ADP + Orthophosphate + Dethiobiotin (R03182, EC 6.3.3.3). Catalysed by dethiobiotin synthetase: bioD (GIY83_20830).
5. Dethiobiotin => Biotin. Dethiobiotin + Sulfur donor + 2 S-Adenosyl-L-methionine + 2 e- + 2 H+ <=> Biotin + 2 L-Methionine + 2 5'-Deoxyadenosine (R01078, EC 2.8.1.6). Catalysed by biotin synthase: bioB (GIY83_20865).

[Further reactions]
Malonyl-[acp] methyl ester => 3-Ketoglutaryl-[acp] methyl ester. Malonyl-[acp] methyl ester + Malonyl-[acyl-carrier protein] <=> 3-Ketoglutaryl-[acp] methyl ester + CO2 + Acyl-carrier protein (R10115, EC 2.3.1.179, 2.3.1.41). Catalysed by 3-oxoacyl-[acyl-carrier-protein] synthase I: GIY83_19390, GIY83_19485; 3-oxoacyl-[acyl-carrier-protein] synthase II: fabF (GIY83_04280), fabF (GIY83_19140).
3-Hydroxyglutaryl-[acp] methyl ester => Enoylglutaryl-[acp] methyl ester. 3-Hydroxyglutaryl-[acp] methyl ester <=> Enoylglutaryl-[acp] methyl ester + H2O (R10117, EC 4.2.1.59). Catalysed by 3-hydroxyacyl-[acyl-carrier-protein] dehydratase: GIY83_07035.
Glutaryl-[acp] methyl ester => 3-Ketopimeloyl-[acp] methyl ester. Glutaryl-[acp] methyl ester + Malonyl-[acyl-carrier protein] <=> 3-Ketopimeloyl-[acp] methyl ester + CO2 + Acyl-carrier protein (R10119, EC 2.3.1.179, 2.3.1.41). Catalysed by 3-oxoacyl-[acyl-carrier-protein] synthase I: GIY83_19390, GIY83_19485; 3-oxoacyl-[acyl-carrier-protein] synthase II: fabF.
3-Hydroxypimeloyl-[acp] methyl ester => Enoylpimeloyl-[acp] methyl ester. 3-Hydroxypimeloyl-[acp] methyl ester <=> Enoylpimeloyl-[acp] methyl ester + H2O (R10121, EC 4.2.1.59). Catalysed by 3-hydroxyacyl-[acyl-carrier-protein] dehydratase: GIY83_07035.
8-Amino-7-(carboxyamino)nonanoate => Dethiobiotin. 8-Amino-7-(carboxyamino)nonanoate + ATP <=> Dethiobiotin + ADP + Orthophosphate (R12934, EC 6.3.3.3). Catalysed by dethiobiotin synthetase: bioD.

[Modules complete in this genome]
Biotin biosynthesis, pimeloyl-ACP/CoA => biotin (M00123)
